Path2Models BMID000000140670: Steroid degradation
Organism: Salmonella gallinarum (strain 287/91 / NCTC 13346)
6 reactions.
The model assigns no subsystems; reactions are grouped by the KEGG pathway of their KEGG reaction, so a group may be only a fragment of its pathway. Arrows are two-way because the pipeline did not curate directions.

1. 4,5:9,10-diseco-3-hydroxy-5,9,17-trioxoandrosta-1(10),2-diene-4-oate hydrolase ( (2Z,4Z)-2-hydroxyhexa-2,4-dienoate-forming) (MNXR61251_i), EC 3.7.1.17
   H2O + 3-Hydroxy-5,9,17-trioxo-4,5:9,10-disecoandrosta-1(10),2-dien-4-oate <-> H(+) + 2-Hydroxy-cis-hex-2,4-dienoate + 9,17-dioxo-1,2,3,4,10,19-hexanorandrostan-5-oate  (intracellular)

2. 3,4-Dihydroxy-9,10-secoandrosta-1,3,5(10)-triene-9,17-dione:oxygen 4,5-oxidoreductase (decyclizing) (MNXR56775_i), EC 1.13.11.25
   H(+) + 3-Hydroxy-5,9,17-trioxo-4,5:9,10-disecoandrosta-1(10),2-dien-4-oate <-> 3,4-dihydroxy-9,10-secoandrosta-1,3,5(10)-triene-9,17-dione + dioxygen  (intracellular)

3. 3-hydroxy-9,10-secoandrosta-1,3,5(10)-triene-9,17-dione,FMNH2:oxygen oxidoreductase (MNXR61233_i), EC 1.14.14.12
   H(+) + H2O + 3,4-dihydroxy-9,10-secoandrosta-1,3,5(10)-triene-9,17-dione + flavin mononucleotide <-> FMNH2 + dioxygen + 3-hydroxy-9,10-secoandrosta-1,3,5(10)-triene-9,17-dione  (intracellular)

4. R09885 (MNXR19078_i)
   3-hydroxy-9,10-secoandrosta-1,3,5(10)-triene-9,17-dione <-> 9alpha-hydroxyandrosta-1,4-diene-3,17-dione  (intracellular)

5. androsta-1,4-diene-3,17-dione,NADH:oxygen oxidoreductase (9alpha-hydroxylating) (MNXR19062_i), EC 1.14.13.142
   H2O + 9alpha-hydroxyandrosta-1,4-diene-3,17-dione + NAD(+) <-> H(+) + NADH(2-) + androsta-1,4-diene-3,17-dione + dioxygen  (intracellular)

6. androstenedione:acceptor Delta1-oxidoreductase (MNXR58216_i), EC 1.3.99.4
   androstenedione + an oxidized electron acceptor <-> AH2 + androsta-1,4-diene-3,17-dione  (intracellular)